One subsystem of KBase model GCF_000015125.1, a genome-scale metabolic model of Chlorobium phaeobacteroides DSM 266: 7 reactions and 12 genes.
The model file names no subsystems; reactions are grouped by the subsystem or pathway that their identifiers have in BiGG, VMH, KEGG or MetaCyc, so a group may be only a fragment of its pathway.

- H2O [cytosol] + ATP [cytosol] + Cd2+ [cytosol] => ADP [cytosol] + Phosphate [cytosol] + H+ [cytosol] + Cd2+ [extracellular space]. Cadmium-translocating P-type ATPase (EC 3.6.3.3, 3.6.3.46, 3.A.3.-.-), encoded by CPHA266_RS13125.
- H2O [cytosol] + ATP [cytosol] + Fe2+ [extracellular space] => ADP [cytosol] + Phosphate [cytosol] + H+ [cytosol] + Fe2+ [cytosol]. iron (II) transport via ABC system, encoded by CPHA266_RS00575 and CPHA266_RS01640 and CPHA266_RS01650.
- H2O [cytosol] + ATP [cytosol] + Phosphate [extracellular space] <=> ADP [cytosol] + 2 Phosphate [cytosol] + H+ [cytosol]. phosphate-transporting ATPase (EC 3.6.3.27, 3.A.1.7.-, 7.3.2.1), encoded by CPHA266_RS05400 and CPHA266_RS05390 and CPHA266_RS05395 and CPHA266_RS05385 and CPHA266_RS05405.
- H2O [cytosol] + ATP [cytosol] + Zn2+ [extracellular space] => ADP [cytosol] + Phosphate [cytosol] + Zn2+ [cytosol] + H+ [cytosol]. zinc transport via ABC system (EC 3.A.1.15.-, 7.2.2.s), encoded by CPHA266_RS12825 and CPHA266_RS12820 and CPHA266_RS12815.
- H2O [cytosol] + ATP [cytosol] + fe3 [extracellular space] => ADP [cytosol] + Phosphate [cytosol] + H+ [cytosol] + fe3 [cytosol]. ATP phosphohydrolase (ferric-ion-transporting) (EC 3.6.3.30, 7.2.2.e), no gene assigned.
- H2O [cytosol] + ATP [cytosol] + Hg2+ [cytosol] => ADP [cytosol] + Phosphate [cytosol] + H+ [cytosol] + Hg2+ [extracellular space]. Mercury (Hg+2) ABC transporter, encoded by CPHA266_RS13125.
- Sulfate + H+ => 2 O2 + H2S in the cytosol. Hydrogen sulfide oxidation, no gene assigned.

Genes: CPHA266_RS13125, CPHA266_RS00575, CPHA266_RS01640, CPHA266_RS01650, CPHA266_RS05400, CPHA266_RS05390, CPHA266_RS05395, CPHA266_RS05385, CPHA266_RS05405, CPHA266_RS12825, CPHA266_RS12820, CPHA266_RS12815

Subsystem: Inorganic Ion Transport and Metabolism